A KEGG organism pathway
Organism: Microbulbifer celer (Prokaryotes > Bacteria > other Gammaproteobacteria > Microbulbifer) (part 3 of 7)
Projected from a reference pathway through KEGG orthologs, so not all of it need apply to this organism.

Reaction sequence 25
4) CTP <=> CDP. ATP + CDP <=> ADP + CTP (R00570, EC 2.7.4.6). Catalysed by nucleoside-diphosphate kinase: ndk.

Reaction sequence 26
1) L-Aspartate <=> 4-Phospho-L-aspartate. Reaction R00480 (LPW13_00090, LPW13_00790, LPW13_03755), as in step 1 of reaction sequence 10.
2) 4-Phospho-L-aspartate <=> L-Aspartate 4-semialdehyde. Reaction R02291 (asd, LPW13_04380), as in step 2 of reaction sequence 10.
3) L-Aspartate 4-semialdehyde <=> L-2,4-Diaminobutanoate. L-Glutamate + L-Aspartate 4-semialdehyde <=> 2-Oxoglutarate + L-2,4-Diaminobutanoate (R06977, EC 2.6.1.76). Catalysed by diaminobutyrate-2-oxoglutarate transaminase: ectB (LPW13_00095), ectB (LPW13_00780).
4) L-2,4-Diaminobutanoate <=> N(gamma)-Acetyldiaminobutyrate. L-2,4-Diaminobutanoate + Acetyl-CoA <=> N(gamma)-Acetyldiaminobutyrate + CoA (R06978, EC 2.3.1.178). Catalysed by L-2,4-diaminobutyric acid acetyltransferase: ectA (LPW13_00775).
5) N(gamma)-Acetyldiaminobutyrate <=> Ectoine. N(gamma)-Acetyldiaminobutyrate <=> H2O + Ectoine (R06979, EC 4.2.1.108). Catalysed by L-ectoine synthase: LPW13_00785.

Reaction sequence 27
1) D-Glucuronate <=> D-Fructuronate (R01482, EC 5.3.1.12). Catalysed by glucuronate isomerase: uxaC (LPW13_17465).
2) D-Fructuronate <=> D-Mannonate. D-Mannonate + NAD+ <=> D-Fructuronate + NADH + H+ (R02454, EC 1.1.1.57). Catalysed by fructuronate reductase: LPW13_17460.
3) D-Mannonate <=> 2-Dehydro-3-deoxy-D-gluconate. D-Mannonate <=> 2-Dehydro-3-deoxy-D-gluconate + H2O (R05606, EC 4.2.1.8). Catalysed by mannonate dehydratase: LPW13_12570.
4) 2-Dehydro-3-deoxy-D-gluconate <=> 2-Dehydro-3-deoxy-6-phospho-D-gluconate. ATP + 2-Dehydro-3-deoxy-D-gluconate <=> ADP + 2-Dehydro-3-deoxy-6-phospho-D-gluconate (R01541, EC 2.7.1.45). Catalysed by 2-dehydro-3-deoxygluconokinase: LPW13_17470.
5) 2-Dehydro-3-deoxy-6-phospho-D-gluconate <=> Pyruvate + D-Glyceraldehyde 3-phosphate. 2-Dehydro-3-deoxy-6-phospho-D-gluconate <=> D-Glyceraldehyde 3-phosphate + Pyruvate (R05605, EC 4.1.2.14). Catalysed by 2-dehydro-3-deoxyphosphogluconate aldolase / (4S)-4-hydroxy-2-oxoglutarate aldolase: LPW13_02460.

Reaction sequence 28
1) L-Aspartate <=> Iminoaspartate. L-Aspartate + Oxygen <=> Iminoaspartate + Hydrogen peroxide (R00481, EC 1.4.3.16). Catalysed by L-aspartate oxidase: nadB (LPW13_05200).
2) Iminoaspartate <=> Quinolinate. Quinolinate + 2 H2O + Orthophosphate <=> Iminoaspartate + Glycerone phosphate (R04292, EC 2.5.1.72). Catalysed by quinolinate synthase: nadA (LPW13_10975).
3) Quinolinate <=> Nicotinate D-ribonucleotide. Nicotinate D-ribonucleotide + Diphosphate + CO2 <=> Quinolinate + 5-Phospho-alpha-D-ribose 1-diphosphate (R03348, EC 2.4.2.19). Catalysed by nicotinate-nucleotide pyrophosphorylase (carboxylating): nadC (LPW13_03910).
4) Nicotinate D-ribonucleotide <=> Deamino-NAD+. ATP + Nicotinate D-ribonucleotide <=> Diphosphate + Deamino-NAD+ (R03005, EC 2.7.7.1, 2.7.7.18). Catalysed by nicotinate-nucleotide adenylyltransferase: nadD (LPW13_10460); bifunctional NMN adenylyltransferase/nudix hydrolase: LPW13_17605.
5) Deamino-NAD+ <=> NAD+. ATP + Deamino-NAD+ + L-Glutamine + H2O <=> AMP + Diphosphate + NAD+ + L-Glutamate (R00257, EC 6.3.5.1). Catalysed by NAD+ synthase (glutamine-hydrolysing): LPW13_11660.

Reaction sequence 29
1) Pantothenate <=> D-4'-Phosphopantothenate. ATP + Pantothenate <=> ADP + D-4'-Phosphopantothenate (R03018, EC 2.7.1.33). Catalysed by type III pantothenate kinase: LPW13_12110.
2) D-4'-Phosphopantothenate <=> (R)-4'-Phosphopantothenoyl-L-cysteine. CTP + D-4'-Phosphopantothenate + L-Cysteine <=> CMP + Diphosphate + (R)-4'-Phosphopantothenoyl-L-cysteine (R04231, EC 6.3.2.5). Catalysed by phosphopantothenoylcysteine decarboxylase / phosphopantothenate---cysteine ligase: coaBC (LPW13_16385).
3) (R)-4'-Phosphopantothenoyl-L-cysteine <=> Pantetheine 4'-phosphate. (R)-4'-Phosphopantothenoyl-L-cysteine <=> Pantetheine 4'-phosphate + CO2 (R03269, EC 4.1.1.36). Catalysed by phosphopantothenoylcysteine decarboxylase / phosphopantothenate---cysteine ligase: coaBC.
4) Pantetheine 4'-phosphate <=> Dephospho-CoA. ATP + Pantetheine 4'-phosphate <=> Diphosphate + Dephospho-CoA (R03035, EC 2.7.7.3). Catalysed by pantetheine-phosphate adenylyltransferase: coaD (LPW13_16445).
5) Dephospho-CoA <=> CoA. ATP + Dephospho-CoA <=> ADP + CoA (R00130, EC 2.7.1.24). Catalysed by dephospho-CoA kinase: coaE (LPW13_03230).

Reaction sequence 30
1) Pimeloyl-[acyl-carrier protein] <=> 8-Amino-7-oxononanoate. Pimeloyl-[acyl-carrier protein] + L-Alanine <=> 8-Amino-7-oxononanoate + Acyl-carrier protein + CO2 (R10124, EC 2.3.1.47). Catalysed by 8-amino-7-oxononanoate synthase: bioF (LPW13_17160).
2) New starting compound: Pimeloyl-CoA <=> 8-Amino-7-oxononanoate. Pimeloyl-CoA + L-Alanine <=> 8-Amino-7-oxononanoate + CoA + CO2 (R03210, EC 2.3.1.47). Catalysed by 8-amino-7-oxononanoate synthase: bioF.
3) 8-Amino-7-oxononanoate <=> 7,8-Diaminononanoate. S-Adenosyl-L-methionine + 8-Amino-7-oxononanoate <=> S-Adenosyl-4-methylthio-2-oxobutanoate + 7,8-Diaminononanoate (R03231, EC 2.6.1.62). Catalysed by adenosylmethionine---8-amino-7-oxononanoate aminotransferase: bioA (LPW13_03590).
4) 7,8-Diaminononanoate <=> Dethiobiotin. ATP + 7,8-Diaminononanoate + CO2 <=> ADP + Orthophosphate + Dethiobiotin (R03182, EC 6.3.3.3). Catalysed by dethiobiotin synthetase: bioD (LPW13_14340).
5) Dethiobiotin <=> Biotin. Dethiobiotin + Sulfur donor + 2 S-Adenosyl-L-methionine + 2 e- + 2 H+ <=> Biotin + 2 L-Methionine + 2 5'-Deoxyadenosine (R01078, EC 2.8.1.6). Catalysed by biotin synthase: bioB (LPW13_17155).

Reaction sequence 31
1) GTP <=> (8S)-3',8-Cyclo-7,8-dihydroguanosine 5'-triphosphate. GTP + S-Adenosyl-L-methionine + Reduced acceptor <=> (8S)-3',8-Cyclo-7,8-dihydroguanosine 5'-triphosphate + 5'-Deoxyadenosine + L-Methionine + Acceptor (R09394, EC 4.1.99.22). Catalysed by GTP 3',8-cyclase: moaA (LPW13_01485).
2) (8S)-3',8-Cyclo-7,8-dihydroguanosine 5'-triphosphate <=> Precursor Z. (8S)-3',8-Cyclo-7,8-dihydroguanosine 5'-triphosphate + H2O <=> Precursor Z + Diphosphate (R11372, EC 4.6.1.17). Catalysed by cyclic pyranopterin monophosphate synthase: moaC (LPW13_01495).
3) Precursor Z <=> Molybdopterin. Precursor Z + 2 Thiocarboxy-[sulfur-carrier protein] <=> Molybdopterin + 2 Sulfur-carrier protein (R09395, EC 2.8.1.12). Catalysed by molybdopterin synthase catalytic subunit: LPW13_01505.
4) Molybdopterin <=> Adenylated molybdopterin. ATP + Molybdopterin <=> Diphosphate + Adenylated molybdopterin (R09726, EC 2.7.7.75). Catalysed by molybdopterin adenylyltransferase: moaB (LPW13_01490).
5) Adenylated molybdopterin <=> Molybdoenzyme molybdenum cofactor. Adenylated molybdopterin + Molybdate <=> Molybdoenzyme molybdenum cofactor + AMP + H2O (R09735, EC 2.10.1.1). Catalysed by molybdopterin molybdotransferase: LPW13_01225.

Reaction sequence 32
1) IMP <=> N6-(1,2-Dicarboxyethyl)-AMP. GTP + IMP + L-Aspartate <=> GDP + Orthophosphate + N6-(1,2-Dicarboxyethyl)-AMP (R01135, EC 6.3.4.4). Catalysed by adenylosuccinate synthase: LPW13_14615.
2) N6-(1,2-Dicarboxyethyl)-AMP <=> AMP. N6-(1,2-Dicarboxyethyl)-AMP <=> Fumarate + AMP (R01083, EC 4.3.2.2). Catalysed by adenylosuccinate lyase: purB.
3) AMP <=> ADP. ATP + AMP <=> 2 ADP (R00127, EC 2.7.4.3). Catalysed by adenylate kinase: adk (LPW13_05290).
4) ADP <=> ATP. ATP + NDP <=> ADP + Nucleoside triphosphate (R00331, EC 2.7.4.6). Catalysed by nucleoside-diphosphate kinase: ndk.

Reaction sequence 33
1) D-Ribulose 5-phosphate <=> D-Arabinose 5-phosphate. D-Arabinose 5-phosphate <=> D-Ribulose 5-phosphate (R01530, EC 5.3.1.13). Catalysed by arabinose-5-phosphate isomerase: LPW13_02705.
2) D-Arabinose 5-phosphate <=> 3-Deoxy-D-manno-octulosonate 8-phosphate. 3-Deoxy-D-manno-octulosonate 8-phosphate + Orthophosphate <=> Phosphoenolpyruvate + D-Arabinose 5-phosphate + H2O (R03254, EC 2.5.1.55). Catalysed by 2-dehydro-3-deoxyphosphooctonate aldolase (KDO 8-P synthase): kdsA (LPW13_09420).
3) 3-Deoxy-D-manno-octulosonate 8-phosphate <=> 3-Deoxy-D-manno-octulosonate. 3-Deoxy-D-manno-octulosonate 8-phosphate + H2O <=> 3-Deoxy-D-manno-octulosonate + Orthophosphate (R03350, EC 3.1.3.45). Catalysed by 3-deoxy-D-manno-octulosonate 8-phosphate phosphatase (KDO 8-P phosphatase): LPW13_02700.
4) 3-Deoxy-D-manno-octulosonate <=> CMP-3-deoxy-D-manno-octulosonate. CTP + 3-Deoxy-D-manno-octulosonate <=> Diphosphate + CMP-3-deoxy-D-manno-octulosonate (R03351, EC 2.7.7.38). Catalysed by 3-deoxy-manno-octulosonate cytidylyltransferase (CMP-KDO synthetase): kdsB (LPW13_07455).

Reaction sequence 34 (genes listed for only part of it)
1) L-Histidine <=> Urocanate. L-Histidine <=> Urocanate + Ammonia (R01168, EC 4.3.1.3). Catalysed by histidine ammonia-lyase: hutH (LPW13_17325).
2) Urocanate <=> 4-Imidazolone-5-propanoate. 4-Imidazolone-5-propanoate <=> Urocanate + H2O (R02914, EC 4.2.1.49). Catalysed by urocanate hydratase: LPW13_17330.
3) 4-Imidazolone-5-propanoate <=> N-Formimino-L-glutamate. 4-Imidazolone-5-propanoate + H2O <=> N-Formimino-L-glutamate (R02288, EC 3.5.2.7). Catalysed by imidazolonepropionase: hutI (LPW13_17340).
4) N-Formimino-L-glutamate <=> N-Formyl-L-glutamate. Reaction R02286. No gene is listed for this step.
5) N-Formyl-L-glutamate <=> L-Glutamate. Reaction R00525. No gene is listed for this step.
* Alternative to steps 4-5: N-Formimino-L-glutamate <=> L-Glutamate. N-Formimino-L-glutamate + H2O <=> L-Glutamate + Formamide (R02285, EC 3.5.3.8). Catalysed by formiminoglutamase: hutG (LPW13_17345).

Reaction sequence 35
1) Sulfate <=> Adenylyl sulfate. ATP + Sulfate <=> Diphosphate + Adenylyl sulfate (R00529, EC 2.7.7.4). Catalysed by sulfate adenylyltransferase: sat (LPW13_02740).
2) Adenylyl sulfate <=> 3'-Phosphoadenylyl sulfate. ATP + Adenylyl sulfate <=> ADP + 3'-Phosphoadenylyl sulfate (R00509, EC 2.7.1.25). Catalysed by adenylylsulfate kinase: cysC (LPW13_08120).
3) 3'-Phosphoadenylyl sulfate <=> Sulfite. Thioredoxin + 3'-Phosphoadenylyl sulfate <=> Thioredoxin disulfide + Sulfite + Adenosine 3',5'-bisphosphate (R02021, EC 1.8.4.8). Catalysed by phosphoadenosine phosphosulfate reductase: LPW13_02825.
4) Sulfite <=> Hydrogen sulfide. Hydrogen sulfide + 3 NADP+ + 3 H2O <=> Sulfite + 3 NADPH + 3 H+ (R00858, EC 1.8.1.2). Catalysed by sulfite reductase (NADPH) flavoprotein alpha-component: LPW13_09125; sulfite reductase (NADPH) hemoprotein beta-component: LPW13_06540.

Reaction sequence 36
1) Glycine + Lipoylprotein <=> [Protein]-S8-aminomethyldihydrolipoyllysine + CO2 (R03425, EC 1.4.4.2). Catalysed by glycine cleavage system P protein (glycine dehydrogenase): gcvP (LPW13_02305).
2) [Protein]-S8-aminomethyldihydrolipoyllysine + Tetrahydrofolate <=> Dihydrolipoylprotein + 5,10-Methylenetetrahydrofolate + Ammonia (R04125, EC 2.1.2.10). Catalysed by glycine cleavage system T protein (aminomethyltransferase): gcvT (LPW13_13540).
3) Dihydrolipoylprotein <=> Lipoylprotein. Dihydrolipoylprotein + NAD+ <=> Lipoylprotein + NADH + H+ (R03815, EC 1.8.1.4). Catalysed by dihydrolipoyl dehydrogenase: lpdA.
4) From the substrate of step 2: Glycine + Tetrahydrofolate <=> Ammonia + 5,10-Methylenetetrahydrofolate. Glycine + Tetrahydrofolate + NAD+ <=> 5,10-Methylenetetrahydrofolate + Ammonia + CO2 + NADH + H+ (R01221, EC 1.4.1.27). Catalysed by glycine cleavage system P protein (glycine dehydrogenase): gcvP; dihydrolipoyl dehydrogenase: lpdA; glycine cleavage system T protein (aminomethyltransferase): gcvT; glycine cleavage system H protein: gcvH (LPW13_13535).

Reaction sequence 37
1) 3-Methyl-2-oxobutanoic acid + Acetyl-CoA <=> alpha-Isopropylmalate. alpha-Isopropylmalate + CoA <=> Acetyl-CoA + 3-Methyl-2-oxobutanoic acid + H2O (R01213, EC 2.3.3.13). Catalysed by 2-isopropylmalate synthase: LPW13_11560.
2) alpha-Isopropylmalate => (2R,3S)-3-Isopropylmalate. alpha-Isopropylmalate <=> 2-Isopropylmaleate + H2O (R03968, EC 4.2.1.33). Catalysed by 3-isopropylmalate/(R)-2-methylmalate dehydratase large subunit: leuC (LPW13_04340); 3-isopropylmalate/(R)-2-methylmalate dehydratase small subunit: leuD (LPW13_04345). Then: (2R,3S)-3-Isopropylmalate <=> 2-Isopropylmaleate + H2O (R04001, EC 4.2.1.33). Catalysed by 3-isopropylmalate/(R)-2-methylmalate dehydratase large subunit: leuC; 3-isopropylmalate/(R)-2-methylmalate dehydratase small subunit: leuD.
3) (2R,3S)-3-Isopropylmalate <=> 4-Methyl-2-oxopentanoate. (2R,3S)-3-Isopropylmalate + NAD+ <=> (2S)-2-Isopropyl-3-oxosuccinate + NADH + H+ (R04426, EC 1.1.1.85). Catalysed by 3-isopropylmalate dehydrogenase: leuB (LPW13_04350). Then: 4-Methyl-2-oxopentanoate + CO2 <=> (2S)-2-Isopropyl-3-oxosuccinate (R01652). Non-enzymatic.

Reaction sequence 38 (genes listed for only part of it)
1) Acetyl-CoA <=> Malonyl-CoA. ATP + Acetyl-CoA + HCO3- <=> ADP + Orthophosphate + Malonyl-CoA (R00742, EC 6.4.1.2). Catalysed by acetyl-CoA carboxylase, biotin carboxylase subunit: accC (LPW13_13405); acetyl-CoA carboxylase carboxyl transferase subunit alpha: LPW13_09720; acetyl-CoA carboxylase carboxyl transferase subunit beta: accD (LPW13_04410); acetyl-CoA carboxylase biotin carboxyl carrier protein: accB (LPW13_13400).
2) Malonyl-CoA <=> Malonyl-[acyl-carrier protein]. Malonyl-CoA + Acyl-carrier protein <=> CoA + Malonyl-[acyl-carrier protein] (R01626, EC 2.3.1.39). Catalysed by [acyl-carrier-protein] S-malonyltransferase: fabD (LPW13_06815).
3) From the substrate of step 1: Acetyl-CoA <=> Acetyl-[acyl-carrier protein]. Reaction R01624. No gene is listed for this step.
4) Acetyl-[acyl-carrier protein] + Malonyl-[acyl-carrier protein] <=> Acetoacetyl-[acp]. Reaction R04355 (fabB, fabF), as in step 1 of reaction sequence 1.
* Alternative to steps 3-4: Acetyl-CoA + Malonyl-[acyl-carrier protein] <=> Acetoacetyl-[acp]. Acetyl-CoA + Malonyl-[acyl-carrier protein] <=> Acetoacetyl-[acp] + CoA + CO2 (R10707, EC 2.3.1.180). Catalysed by acetoacetyl-[acyl-carrier protein] synthase: LPW13_08510.

Reaction sequence 39
1) D-Glucose 1-phosphate <=> dTDP-glucose. dTTP + D-Glucose 1-phosphate <=> Diphosphate + dTDP-glucose (R02328, EC 2.7.7.24). Catalysed by glucose-1-phosphate thymidylyltransferase: rfbA (LPW13_02095).
2) dTDP-glucose <=> dTDP-4-oxo-6-deoxy-D-glucose. dTDP-glucose <=> dTDP-4-oxo-6-deoxy-D-glucose + H2O (R06513, EC 4.2.1.46). Catalysed by dTDP-glucose 4,6-dehydratase: rfbB (LPW13_02110).
3) dTDP-4-oxo-6-deoxy-D-glucose <=> dTDP-4-dehydro-beta-L-rhamnose (R06514, EC 5.1.3.13). Catalysed by dTDP-4-dehydrorhamnose 3,5-epimerase: rfbC (LPW13_02100).
4) dTDP-4-dehydro-beta-L-rhamnose <=> dTDP-L-rhamnose. dTDP-L-rhamnose + NADP+ <=> dTDP-4-dehydro-beta-L-rhamnose + NADPH + H+ (R02777, EC 1.1.1.133). Catalysed by dTDP-4-dehydrorhamnose reductase: rfbD (LPW13_02105), LPW13_11820.

Reaction sequence 40
1) Octanoyl-[acp] <=> [Lipoyl-carrier protein E2]-N6-octanoyl-L-lysine. Octanoyl-[acp] + Lipoyl-carrier protein E2 <=> [Lipoyl-carrier protein E2]-N6-octanoyl-L-lysine + Acyl-carrier protein (R12427, EC 2.3.1.181). Catalysed by lipoyl(octanoyl) transferase: lipB (LPW13_10415).
2) [Lipoyl-carrier protein E2]-N6-octanoyl-L-lysine <=> Enzyme N6-(dihydrolipoyl)lysine. [Lipoyl-carrier protein E2]-N6-octanoyl-L-lysine + [Fe-S] cluster scaffold protein carrying a [4Fe-4S]2+ cluster + 2 S-Adenosyl-L-methionine + 2 Reduced [2Fe-2S] ferredoxin + 8 H+ <=> Enzyme N6-(dihydrolipoyl)lysine + [Fe-S] cluster scaffold protein + 2 Hydrogen sulfide + 4 Fe2+ + 2 L-Methionine + 2 5'-Deoxyadenosine + 2 Oxidized [2Fe-2S] ferredoxin (R12423, EC 2.8.1.8). Catalysed by lipoyl synthase: lipA (LPW13_10410).
3) From the substrate of step 1: Octanoyl-[acp] <=> [Glycine cleavage system H]-N6-octanoyl-L-lysine. Octanoyl-[acp] + Glycine cleavage system H <=> [Glycine cleavage system H]-N6-octanoyl-L-lysine + Acyl-carrier protein (R12428, EC 2.3.1.181). Catalysed by lipoyl(octanoyl) transferase: lipB.
4) [Glycine cleavage system H]-N6-octanoyl-L-lysine <=> Dihydrolipoylprotein. [Glycine cleavage system H]-N6-octanoyl-L-lysine + [Fe-S] cluster scaffold protein carrying a [4Fe-4S]2+ cluster + 2 S-Adenosyl-L-methionine + 2 Reduced [2Fe-2S] ferredoxin + 8 H+ <=> Dihydrolipoylprotein + [Fe-S] cluster scaffold protein + 2 Hydrogen sulfide + 4 Fe2+ + 2 L-Methionine + 2 5'-Deoxyadenosine + 2 Oxidized [2Fe-2S] ferredoxin (R12424, EC 2.8.1.8). Catalysed by lipoyl synthase: lipA.

Reaction sequence 41
1) GMP <=> Guanosine. GMP + H2O <=> Guanosine + Orthophosphate (R01227, EC 3.1.3.5, 3.1.3.-). Catalysed by 5'-nucleotidase: LPW13_06930; GMP/IMP 5'-nucleotidase: yrfG.
2) Guanosine <=> Guanine. Guanosine + Orthophosphate <=> Guanine + alpha-D-Ribose 1-phosphate (R02147, EC 2.4.2.1). Catalysed by purine-nucleoside/S-methyl-5'-thioadenosine phosphorylase / adenosine deaminase: pgeF.
3) Guanine <=> Xanthine. Guanine + H2O <=> Xanthine + Ammonia (R01676, EC 3.5.4.3). Catalysed by guanine deaminase: guaD (LPW13_01405), LPW13_08890.
4) Xanthine <=> Urate. Reaction R02103 (xdhA, xdhB), as in step 7 of reaction sequence 23.

Reaction sequence 42
1) 1,6-Anhydro-N-acetyl-beta-muramate <=> N-Acetylmuramic acid 6-phosphate. ATP + 1,6-Anhydro-N-acetyl-beta-muramate + H2O <=> ADP + N-Acetylmuramic acid 6-phosphate (R12755, EC 2.7.1.170). Catalysed by anhydro-N-acetylmuramic acid kinase: LPW13_13290.
2) N-Acetylmuramic acid 6-phosphate <=> N-Acetylmuramate. N-Acetylmuramic acid 6-phosphate + H2O <=> N-Acetylmuramate + Orthophosphate (R11785, EC 3.1.3.105). Catalysed by N-acetyl-D-muramate 6-phosphate phosphatase: LPW13_05550.
3) N-Acetylmuramate <=> N-Acetylmuramic acid alpha-1-phosphate. N-Acetylmuramate + ATP <=> N-Acetylmuramic acid alpha-1-phosphate + ADP (R11024, EC 2.7.1.221). Catalysed by N-acetylmuramate 1-kinase: LPW13_17870.
4) N-Acetylmuramic acid alpha-1-phosphate <=> UDP-N-acetylmuramate. N-Acetylmuramic acid alpha-1-phosphate + UTP <=> UDP-N-acetylmuramate + Diphosphate (R11025, EC 2.7.7.99). Catalysed by N-acetyl-alpha-D-muramate 1-phosphate uridylyltransferase: LPW13_17875.

Reaction sequence 43
1) 3-Phospho-D-glycerate <=> 3-Phosphonooxypyruvate. 3-Phospho-D-glycerate + NAD+ <=> 3-Phosphonooxypyruvate + NADH + H+ (R01513, EC 1.1.1.95). Catalysed by D-3-phosphoglycerate dehydrogenase / 2-oxoglutarate reductase: serA (LPW13_14000).
2) 3-Phosphonooxypyruvate <=> O-Phospho-L-serine. O-Phospho-L-serine + 2-Oxoglutarate <=> 3-Phosphonooxypyruvate + L-Glutamate (R04173, EC 2.6.1.52). Catalysed by phosphoserine aminotransferase: serC.
3) O-Phospho-L-serine <=> L-Serine. O-Phospho-L-serine + H2O <=> L-Serine + Orthophosphate (R00582, EC 3.1.3.3). Catalysed by phosphoserine phosphatase: serB (LPW13_17085).

Reaction sequence 44
1) L-Glutamate <=> L-Glutamyl 5-phosphate. ATP + L-Glutamate <=> ADP + L-Glutamyl 5-phosphate (R00239, EC 2.7.2.11). Catalysed by glutamate 5-kinase: proB (LPW13_11775).
2) L-Glutamyl 5-phosphate <=> L-Glutamate 5-semialdehyde. L-Glutamate 5-semialdehyde + Orthophosphate + NADP+ <=> L-Glutamyl 5-phosphate + NADPH + H+ (R03313, EC 1.2.1.41). Catalysed by glutamate-5-semialdehyde dehydrogenase: LPW13_10465.
3) L-Glutamate 5-semialdehyde <=> (S)-1-Pyrroline-5-carboxylate. L-Glutamate 5-semialdehyde <=> (S)-1-Pyrroline-5-carboxylate + H2O (R03314). Non-enzymatic.
4) (S)-1-Pyrroline-5-carboxylate <=> L-Proline. L-Proline + NADP+ <=> (S)-1-Pyrroline-5-carboxylate + NADPH + H+ (R01251, EC 1.5.1.2). Catalysed by pyrroline-5-carboxylate reductase: proC (LPW13_15040).

Reaction sequence 45
1) alpha-D-Glucose <=> alpha-D-Glucose 6-phosphate. Reaction R01786 (glk), as in step 1 of reaction sequence 9.
2) alpha-D-Glucose 6-phosphate <=> D-Glucose 1-phosphate. D-Glucose 1-phosphate <=> alpha-D-Glucose 6-phosphate (R00959, EC 5.4.2.2). Catalysed by phosphomannomutase / phosphoglucomutase: LPW13_16380.
3) D-Glucose 1-phosphate <=> UDP-glucose. UTP + D-Glucose 1-phosphate <=> Diphosphate + UDP-glucose (R00289, EC 2.7.7.9). Catalysed by UTP--glucose-1-phosphate uridylyltransferase: galU (LPW13_02085), galU (LPW13_11805).

Reaction sequence 46
1) Choline <=> Betaine aldehyde. Choline + Acceptor <=> Betaine aldehyde + Reduced acceptor (R01025, EC 1.1.99.1). Catalysed by choline dehydrogenase: betA (LPW13_03020).
2) Betaine aldehyde <=> Betaine. Betaine aldehyde + NAD+ + H2O <=> Betaine + NADH + 2 H+ (R02565, EC 1.2.1.8). Catalysed by betaine-aldehyde dehydrogenase: betB (LPW13_03015). Alternatively: Betaine aldehyde + NADP+ + H2O <=> Betaine + NADPH + 2 H+ (R02566, EC 1.2.1.8). Catalysed by betaine-aldehyde dehydrogenase: betB.

Reaction sequence 47
1) Phosphatidate <=> CDP-diacylglycerol. CTP + Phosphatidate <=> Diphosphate + CDP-diacylglycerol (R01799, EC 2.7.7.41). Catalysed by phosphatidate cytidylyltransferase: LPW13_04960.
2) CDP-diacylglycerol <=> Phosphatidylserine. CDP-diacylglycerol + L-Serine <=> CMP + Phosphatidylserine (R01800, EC 2.7.8.8). Catalysed by CDP-diacylglycerol---serine O-phosphatidyltransferase: pssA (LPW13_11605).
3) Phosphatidylserine <=> Phosphatidylethanolamine. Phosphatidylserine <=> Phosphatidylethanolamine + CO2 (R02055, EC 4.1.1.65). Catalysed by phosphatidylserine decarboxylase: asd (LPW13_14690).

Reaction sequence 48
1) Carbamoyl phosphate + L-Ornithine <=> L-Citrulline. Carbamoyl phosphate + L-Ornithine <=> Orthophosphate + L-Citrulline (R01398, EC 2.1.3.3). Catalysed by ornithine carbamoyltransferase: argF (LPW13_04240).
2) L-Citrulline + L-Aspartate <=> N-(L-Arginino)succinate. ATP + L-Citrulline + L-Aspartate <=> AMP + Diphosphate + N-(L-Arginino)succinate (R01954, EC 6.3.4.5). Catalysed by argininosuccinate synthase: LPW13_03840.
3) N-(L-Arginino)succinate <=> L-Arginine + Fumarate. N-(L-Arginino)succinate <=> Fumarate + L-Arginine (R01086, EC 4.3.2.1). Catalysed by argininosuccinate lyase: argH (LPW13_15075).

Reaction sequence 49
1) UDP-N-acetyl-alpha-D-glucosamine <=> UDP-2-acetamido-4-dehydro-2,6-dideoxyglucose. UDP-N-acetyl-alpha-D-glucosamine <=> UDP-2-acetamido-4-dehydro-2,6-dideoxyglucose + H2O (R10266, EC 4.2.1.135). Catalysed by UDP-N-acetylglucosamine 4,6-dehydratase: LPW13_05630.
2) UDP-2-acetamido-4-dehydro-2,6-dideoxyglucose <=> UDP-2-acetamido-2,6-dideoxy-alpha-D-glucose. UDP-2-acetamido-4-dehydro-2,6-dideoxyglucose + NADPH + H+ <=> UDP-2-acetamido-2,6-dideoxy-alpha-D-glucose + NADP+ (R12556, EC 1.1.1.426). Catalysed by UDP-N-acetyl-alpha-D-quinovosamine dehydrogenase: LPW13_05620. Alternatively: UDP-2-acetamido-4-dehydro-2,6-dideoxyglucose + NADH + H+ <=> UDP-2-acetamido-2,6-dideoxy-alpha-D-glucose + NAD+ (R12760, EC 1.1.1.426). Catalysed by UDP-N-acetyl-alpha-D-quinovosamine dehydrogenase: LPW13_05620.

Reaction sequence 50
1) D-Fructose 6-phosphate <=> D-Mannose 6-phosphate. D-Mannose 6-phosphate <=> D-Fructose 6-phosphate (R00772, EC 5.3.1.8). Catalysed by mannose-1-phosphate guanylyltransferase / mannose-6-phosphate isomerase: LPW13_11835.
2) D-Mannose 6-phosphate <=> D-Mannose 1-phosphate (R01818, EC 5.4.2.8). Catalysed by phosphomannomutase: LPW13_11800; phosphomannomutase / phosphoglucomutase: LPW13_16380.
3) D-Mannose 1-phosphate <=> GDP-mannose. GTP + D-Mannose 1-phosphate <=> Diphosphate + GDP-mannose (R00885, EC 2.7.7.13). Catalysed by mannose-1-phosphate guanylyltransferase / mannose-6-phosphate isomerase: LPW13_11835.

Reaction sequence 51
1) L-Serine <=> O-Acetyl-L-serine. L-Serine + Acetyl-CoA <=> O-Acetyl-L-serine + CoA (R00586, EC 2.3.1.30). Catalysed by serine O-acetyltransferase: cysE (LPW13_10740), cysE (LPW13_17130).
2) O-Acetyl-L-serine + Hydrogen sulfide <=> L-Cysteine. O-Acetyl-L-serine + Hydrogen sulfide <=> L-Cysteine + Acetate (R00897, EC 2.5.1.47). Catalysed by cysteine synthase: cysK (LPW13_16820).

Reaction sequence 52
1) L-Glutamate <=> gamma-L-Glutamyl-L-cysteine. ATP + L-Glutamate + L-Cysteine <=> ADP + Orthophosphate + gamma-L-Glutamyl-L-cysteine (R00894, EC 6.3.2.2). Catalysed by glutamate---cysteine ligase: gshA (LPW13_16535).
2) gamma-L-Glutamyl-L-cysteine <=> Glutathione. ATP + gamma-L-Glutamyl-L-cysteine + Glycine <=> ADP + Orthophosphate + Glutathione (R00497, EC 6.3.2.3). Catalysed by glutathione synthase: gshB (LPW13_14790).

Reaction sequence 53
1) Acetyl-CoA <=> Acetyl phosphate. Acetyl-CoA + Orthophosphate <=> CoA + Acetyl phosphate (R00230, EC 2.3.1.8). Catalysed by phosphate acetyltransferase: pta (LPW13_06985).
2) Acetyl phosphate <=> Acetate. ATP + Acetate <=> ADP + Acetyl phosphate (R00315, EC 2.7.2.1). Catalysed by acetate kinase: LPW13_06990.

Reaction sequence 54
1) L-Proline <=> (S)-1-Pyrroline-5-carboxylate. L-Proline + Quinone <=> (S)-1-Pyrroline-5-carboxylate + Hydroquinone (R01253, EC 1.5.5.2). Catalysed by RHH-type transcriptional regulator, proline utilization regulon repressor / proline dehydrogenase / delta 1-pyrroline-5-carboxylate dehydrogenase: putA (LPW13_06290).
2) (S)-1-Pyrroline-5-carboxylate <=> L-Glutamate 5-semialdehyde. L-Glutamate 5-semialdehyde <=> (S)-1-Pyrroline-5-carboxylate + H2O (R03314). Non-enzymatic.
3) L-Glutamate 5-semialdehyde <=> L-Glutamate. L-Glutamate 5-semialdehyde + NADP+ + H2O <=> L-Glutamate + NADPH + H+ (R13148, EC 1.2.1.88). Catalysed by RHH-type transcriptional regulator, proline utilization regulon repressor / proline dehydrogenase / delta 1-pyrroline-5-carboxylate dehydrogenase: putA.

Reaction sequence 55
1) UDP-glucose <=> UDP-glucuronate. UDP-glucose + H2O + 2 NAD+ <=> UDP-glucuronate + 2 NADH + 2 H+ (R00286, EC 1.1.1.22). Catalysed by UDPglucose 6-dehydrogenase: LPW13_18050.
2) UDP-glucuronate <=> UDP-D-galacturonate (R01385, EC 5.1.3.6). Catalysed by UDP-glucuronate 4-epimerase: LPW13_18110.

Reaction sequence 56
1) UDP-N-acetyl-alpha-D-glucosamine <=> UDP-N-acetyl-D-mannosamine (R00420, EC 5.1.3.14). Catalysed by UDP-N-acetylglucosamine 2-epimerase (non-hydrolysing): wecB (LPW13_02140).
2) UDP-N-acetyl-D-mannosamine <=> UDP-N-acetyl-D-mannosaminouronate. UDP-N-acetyl-D-mannosamine + 2 NAD+ + H2O <=> UDP-N-acetyl-D-mannosaminouronate + 2 NADH + 2 H+ (R03317, EC 1.1.1.336). Catalysed by UDP-N-acetyl-D-mannosaminuronic acid dehydrogenase: wecC (LPW13_02145).

Reaction sequence 57 (genes listed for only part of it)
1) UDP-N-acetyl-alpha-D-glucosamine <=> UDP-3-O-(3-hydroxytetradecanoyl)-N-acetylglucosamine. (3R)-3-Hydroxytetradecanoyl-[acyl-carrier protein] + UDP-N-acetyl-alpha-D-glucosamine <=> Acyl-carrier protein + UDP-3-O-(3-hydroxytetradecanoyl)-N-acetylglucosamine (R04567, EC 2.3.1.129). Catalysed by UDP-N-acetylglucosamine acyltransferase: lpxA (LPW13_04995).
2) UDP-3-O-(3-hydroxytetradecanoyl)-N-acetylglucosamine <=> UDP-3-O-(3-hydroxytetradecanoyl)-D-glucosamine. UDP-3-O-(3-hydroxytetradecanoyl)-N-acetylglucosamine + H2O <=> UDP-3-O-(3-hydroxytetradecanoyl)-D-glucosamine + Acetate (R04587, EC 3.5.1.108). Catalysed by UDP-3-O-[3-hydroxymyristoyl] N-acetylglucosamine deacetylase: lpxC (LPW13_02900).
3) UDP-3-O-(3-hydroxytetradecanoyl)-D-glucosamine <=> UDP-2,3-bis(3-hydroxytetradecanoyl)glucosamine. UDP-3-O-(3-hydroxytetradecanoyl)-D-glucosamine + (3R)-3-Hydroxytetradecanoyl-[acyl-carrier protein] <=> UDP-2,3-bis(3-hydroxytetradecanoyl)glucosamine + Acyl-carrier protein (R04550, EC 2.3.1.191). Catalysed by UDP-3-O-[3-hydroxymyristoyl] glucosamine N-acyltransferase: lpxD (LPW13_04985).
4) UDP-2,3-bis(3-hydroxytetradecanoyl)glucosamine <=> Lipid X. UDP-2,3-bis(3-hydroxytetradecanoyl)glucosamine + H2O <=> UMP + Lipid X (R04549, EC 3.6.1.54). Catalysed by UDP-2,3-diacylglucosamine hydrolase: LPW13_08210.
5) UDP-2,3-bis(3-hydroxytetradecanoyl)glucosamine + Lipid X <=> Lipid A disaccharide. UDP-2,3-bis(3-hydroxytetradecanoyl)glucosamine + Lipid X <=> UDP + Lipid A disaccharide (R04606, EC 2.4.1.182). Catalysed by lipid-A-disaccharide synthase: lpxB (LPW13_05000).
6) Lipid A disaccharide <=> 2,3,2'3'-Tetrakis(3-hydroxytetradecanoyl)-D-glucosaminyl-1,6-beta-D-glucosamine 1,4'-bisphosphate. ATP + Lipid A disaccharide <=> ADP + 2,3,2'3'-Tetrakis(3-hydroxytetradecanoyl)-D-glucosaminyl-1,6-beta-D-glucosamine 1,4'-bisphosphate (R04657, EC 2.7.1.130). Catalysed by tetraacyldisaccharide 4'-kinase: lpxK (LPW13_07460).
7) 2,3,2'3'-Tetrakis(3-hydroxytetradecanoyl)-D-glucosaminyl-1,6-beta-D-glucosamine 1,4'-bisphosphate <=> 3-Deoxy-D-manno-octulosonyl-lipid IV(A). 2,3,2'3'-Tetrakis(3-hydroxytetradecanoyl)-D-glucosaminyl-1,6-beta-D-glucosamine 1,4'-bisphosphate + CMP-3-deoxy-D-manno-octulosonate <=> 3-Deoxy-D-manno-octulosonyl-lipid IV(A) + CMP (R04658, EC 2.4.99.12). Catalysed by 3-deoxy-D-manno-octulosonic-acid transferase: waaA (LPW13_18090).
8) 3-Deoxy-D-manno-octulosonyl-lipid IV(A) <=> KDO2-lipid IVA. 3-Deoxy-D-manno-octulosonyl-lipid IV(A) + CMP-3-deoxy-D-manno-octulosonate <=> KDO2-lipid IVA + CMP (R05074, EC 2.4.99.13). Catalysed by 3-deoxy-D-manno-octulosonic-acid transferase: waaA.
9) KDO2-lipid IVA <=> Lauroyl-KDO2-lipid IV(A). Dodecanoyl-[acyl-carrier protein] + KDO2-lipid IVA <=> Lauroyl-KDO2-lipid IV(A) + Acyl-carrier protein (R05146, EC 2.3.1.241). Catalysed by Kdo2-lipid IVA lauroyltransferase/acyltransferase: lpxL (LPW13_10850), LPW13_15665.
10) Lauroyl-KDO2-lipid IV(A) <=> KDO2-lipid A. Reaction R05075. No gene is listed for this step.

Reaction sequence 58 (genes listed for only part of it)
1) Acetyl-CoA <=> Pyruvate. Reaction R01196 or R10866. No gene is listed for this step.
2) Pyruvate <=> Phosphoenolpyruvate. ATP + Pyruvate + H2O <=> AMP + Phosphoenolpyruvate + Orthophosphate (R00199, EC 2.7.9.2). Catalysed by pyruvate, water dikinase: ppsA (LPW13_06955).
3) Phosphoenolpyruvate <=> Oxaloacetate. Orthophosphate + Oxaloacetate <=> H2O + Phosphoenolpyruvate + CO2 (R00345, EC 4.1.1.31). Catalysed by phosphoenolpyruvate carboxylase: ppc (LPW13_14410).
4) Oxaloacetate <=> (S)-Malate. Reaction R00342 (LPW13_06870), as in step 10 of reaction sequence 5.
5) (S)-Malate <=> Fumarate. Reaction R01082 (LPW13_09595, LPW13_08675), as in step 9 of reaction sequence 5.
6) Fumarate <=> Succinate. Reaction R02164 (sdhA, LPW13_03390, sdhC, sdhD), as in step 8 of reaction sequence 5.
7) Succinate <=> Succinyl-CoA. Reaction R00405 (sucD, sucC), as in step 7 of reaction sequence 5.
8) Succinyl-CoA <=> 2-Oxoglutarate. Reaction R01197. No gene is listed for this step.
9) 2-Oxoglutarate <=> Isocitrate. Reaction R00267 (icd), as in step 3 of reaction sequence 5.
10) Isocitrate <=> cis-Aconitate. Reaction R01900 (LPW13_12460, acnB), as in step 2 of reaction sequence 5.
11) cis-Aconitate <=> Citrate. Reaction R01325 (LPW13_12460, acnB), as in step 2 of reaction sequence 5.
12) Citrate <=> (3S)-Citryl-CoA. Reaction R01322. No gene is listed for this step.
13) (3S)-Citryl-CoA <=> Oxaloacetate + Acetyl-CoA. Reaction R00354. No gene is listed for this step.

Reaction sequence 59 (genes listed for only part of it)
1) GTP <=> 2,5-Diamino-6-(5-phospho-D-ribosylamino)pyrimidin-4(3H)-one. GTP + 4 H2O <=> Formate + 2,5-Diamino-6-(5-phospho-D-ribosylamino)pyrimidin-4(3H)-one + 2 Orthophosphate (R00425, EC 3.5.4.25). Catalysed by GTP cyclohydrolase II: ribA (LPW13_00560); 3,4-dihydroxy 2-butanone 4-phosphate synthase / GTP cyclohydrolase II: ribB (LPW13_00530).
2) 2,5-Diamino-6-(5-phospho-D-ribosylamino)pyrimidin-4(3H)-one <=> 5-Amino-6-(5'-phosphoribosylamino)uracil. 2,5-Diamino-6-(5-phospho-D-ribosylamino)pyrimidin-4(3H)-one + H2O <=> 5-Amino-6-(5'-phosphoribosylamino)uracil + Ammonia (R03459, EC 3.5.4.26). Catalysed by diaminohydroxyphosphoribosylaminopyrimidine deaminase / 5-amino-6-(5-phosphoribosylamino)uracil reductase: ribD (LPW13_00520).
3) 5-Amino-6-(5'-phosphoribosylamino)uracil <=> 5-Amino-6-(5'-phospho-D-ribitylamino)uracil. 5-Amino-6-(5'-phospho-D-ribitylamino)uracil + NADP+ <=> 5-Amino-6-(5'-phosphoribosylamino)uracil + NADPH + H+ (R03458, EC 1.1.1.193). Catalysed by diaminohydroxyphosphoribosylaminopyrimidine deaminase / 5-amino-6-(5-phosphoribosylamino)uracil reductase: ribD.
4) 5-Amino-6-(5'-phospho-D-ribitylamino)uracil <=> 5-Amino-6-(1-D-ribitylamino)uracil. Reaction R07280. No gene is listed for this step.

The pathway described above: Metabolic pathways - Microbulbifer celer
KEGG pathway mcel01100
